Gut microbiome atlas model msp_0136: Drug metabolism - other enzymes
Organism: Prevotella sp. P4-51 & PA-67 & P5-64 & P5-108 & CAG:474 (metagenomic species pangenome msp_0136)
10 reactions.
The model file names no subsystems; reactions are grouped by the subsystem or pathway that their identifiers have in BiGG, VMH, KEGG or MetaCyc, so a group may be only a fragment of its pathway.

reaction | equation | compartment | EC | gene rule | PMID
5'-deoxy-5-fluorocytidine aminohydrolase | NH3 + Doxifluridine → H2O + H+ + 5'-Deoxy-5-fluorocytidine | cytosol | 3.5.4.5 | - | -
5-fluorouridine:phosphate alpha-D-ribosyltransferase | Ribose 1-phosphate + 5-FU ⇌ Phosphate + H+ + 5-Fluorouridine | cytosol | 2.4.2.3 | - | -
ATP:5-fluorouridine 5'-phosphotransferase | ATP + 5-Fluorouridine ⇌ ADP + 5-Fluorouridine monophosphate | cytosol | 2.7.1.48 | - | -
5-fluorouridine monophosphate:diphosphate | PRPP + 5-FU → PPi + 5-Fluorouridine monophosphate | cytosol | 2.4.2.10 | - | -
ATP:5-fluorodeoxyuridine 5'-phosphotransferase | ATP + Floxuridine → ADP + 5-Fluorodeoxyuridine monophosphate | cytosol | 2.7.1.21 | - | -
6-thioinosine 5'-monophosphate:diphosphate | PRPP + Mercaptopurine ⇌ PPi + 6-Thioinosine 5'-monophosphate | cytosol | 2.4.2.8 | - | -
6-thioinosine 5'-monophosphate:NAD+ oxidoreductase | H2O + NAD + 6-Thioinosine 5'-monophosphate ⇌ NADH + H+ + 6-Thioxanthine 5'-monophosphate | cytosol | 1.1.1.205 | - | -
6-methylthiopurine 5'-monophosphate ribonucleotide:diphosphate | PRPP + 6-Methylmercaptopurine → PPi + 6-Methylthioinosine-5'-monophosphate | cytosol | 2.4.2.8 | - | -
6-thioguanosine monophosphate:diphosphate | PRPP + Thioguanine ⇌ PPi + 6-Thioguanosine monophosphate | cytosol | 2.4.2.8 | - | -
6-thioxanthine 5'-monophosphate:L-glutamine amido-ligase | PPi + AMP + L-Glutamate + H+ + 6-Thioguanosine monophosphate → H2O + ATP + L-Glutamine + 6-Thioxanthine 5'-monophosphate | cytosol | 6.3.5.2 | - | -